Transport, extracellular in Bacillus subtilis subsp. subtilis str. 168
Subsystem of ah2.chip6.200301_constrained (YahyaFarooqi/AntiGEM), a genome-scale metabolic model of Bacillus subtilis subsp. subtilis str. 168. It holds 9 reactions and 6 genes.
The model file names no subsystems; reactions are grouped by the subsystem or pathway that their identifiers have in BiGG, VMH, KEGG or MetaCyc, so a group may be only a fragment of its pathway.

- Acetate [cytosol] + H+ [cytosol] => Acetate [extracellular space] + H+ [extracellular space]. Acetate reversible transport via proton symport, no gene assigned. MetaNetX MNXR95429.
- CO2 [cytosol] => CO2 [extracellular space]. CO2 transporter via diffusion, no gene assigned. MetaNetX MNXR96810.
- Glycine [extracellular space] + H+ [extracellular space] => Glycine [cytosol] + H+ [cytosol]. Glycine reversible transport via proton symport, no gene assigned. Rhea 28901, 28902; MetaNetX MNXR100368. Closed in the default model.
- H2O [cytosol] => H2O [extracellular space]. H2O transport via diffusion, no gene assigned. Rhea 29668, 29669; MetaNetX MNXR98641.
- Glycolate [cytosol] + H+ [cytosol] => Glycolate [extracellular space] + H+ [extracellular space]. Glycolate transport via proton symport, reversible, encoded by lctP [BSU03060] or lutP [BSU34190]. Rhea 29414, 29413; MetaNetX MNXR100334.
- O2 [extracellular space] => O2 [cytosol]. O2 transport  diffusion, no gene assigned. MetaNetX MNXR102090.
- Ammonium [cytosol] => Ammonium [extracellular space]. Ammonia reversible transport, encoded by amtB [BSU36510]. Rhea 28749, 28748; MetaNetX MNXR101950.
- H+ [extracellular space] + Phosphate [extracellular space] => H+ [cytosol] + Phosphate [cytosol]. Phosphate reversible transport via symport, encoded by pitB [BSU12840]. Rhea 29939, 29941; MetaNetX MNXR102872.
- H+ [cytosol] + Succinate [cytosol] => H+ [extracellular space] + Succinate [extracellular space]. Succinate transport via proton symport, encoded by maeS [BSU07570] or dctP [BSU04470]. MetaNetX MNXR104622.

Genes: lctP, lutP, amtB, pitB, maeS, dctP